One subsystem of output_pathwaytools_IAI1 (PaulineGHG/aucomana), a genome-scale metabolic model of an organism or community that the file does not name: 5 reactions and 7 genes.

reaction | equation | compartment | EC | gene rule | PMID
carbamoyl phosphate synthetase small subunit, glutamine amidotransferase | 2 ATP + hydrogencarbonate + L-glutamine + H2O => L-glutamate + carbamoyl phosphate + 2 ADP + phosphate + 2 H+ | cytosol | - | (ECIAI1_0033) or (ECIAI1_0034) | -
aspartate carbamoyltransferase | L-aspartate + carbamoyl phosphate <=> H+ + phosphate + N-carbamoyl-L-aspartate | cytosol | - | (ECIAI1_4477) or (ECIAI1_4476) | -
dihydro-orotase | (S)-dihydroorotate + H2O <=> H+ + N-carbamoyl-L-aspartate | cytosol | - | ECIAI1_1097 | -
orotate phosphoribosyltransferase | orotidine 5'-phosphate + diphosphate <=> 5-phospho-α-D-ribose 1-diphosphate + orotate | cytosol | - | ECIAI1_3813 | -
orotidine-5'-phosphate decarboxylase | H+ + orotidine 5'-phosphate => CO2 + UMP | cytosol | - | ECIAI1_1304 | -

Subsystem: UMP biosynthesis I